AGORA2 Streptococcus agalactiae ILRI005: Tryptophan metabolism
Organism: Streptococcus agalactiae ILRI005
6 reactions and 6 genes.

- 5-hydroxy-L-tryptophan + H+ -> CO2 + Serotonin in the cytosol. 5-Hydroxy-L-Tryptophan Decarboxy-Lyase (EC 4.1.1.28), encoded by WP_016480633.1 or MSA_RS04395. MetaNetX MNXR95078.
- 5-hydroxykynurenine + H+ -> 5-Hydroxykynurenamine + CO2 in the cytosol. 5-Hydroxykynurenamine Decarboxy-Lyase (EC 4.1.1.28), encoded by MSA_RS04395 or WP_016480633.1. MetaNetX MNXR279.
- 2 Acetyl-CoA <-> Acetoacetyl-CoA + CoA in the cytosol. Acetyl Coenzyme A C-Acetyltransferase (EC 2.3.1.9), encoded by (MSA_RS02780 or WP_016480414.1) or MSA_RS02780. Rhea 21039; KEGG R00238; MetaNetX MNXR95194.
- 5-(beta-Formylethyl)-4,6-dihydroxypicolinate + H2O + NADP+ <-> 5-(beta-Carboxyethyl)-4,6-dihydroxypicolinate + 2 H+ + NADPH in the cytosol. 5-(2-Formylethyl)-4,6-dihydroxypicolinate: NADP+ Oxidoreductase, encoded by WP_016480782.1 or MSA_RS05695.
- 5-(beta-Formylethyl)-4,6-dihydroxypicolinate + H2O + NAD+ <-> 5-(beta-Carboxyethyl)-4,6-dihydroxypicolinate + 2 H+ + NADH in the cytosol. 5-(2-Formylethyl)-4,6-dihydroxypicolinate: NAD+ Oxidoreductase, encoded by WP_016480782.1 or MSA_RS05695.
- H+ + L-tryptophan -> CO2 + Tryptamine in the cytosol. L-Tryptophan Decarboxy-Lyase (EC 4.1.1.28), encoded by MSA_RS04395 or WP_016480633.1. Rhea 30342; KEGG R00685; MetaNetX MNXR101250.